PHAs Metabolism in an organism or community that the file does not name
Subsystem of NP_bin_8_pep (JianfengLiu1/Biohydrogen_GEMs_iMeta), a genome-scale metabolic model of an organism or community that the file does not name. It holds 4 reactions.
The model file names no subsystems; reactions are grouped by the subsystem or pathway that their identifiers have in BiGG, VMH, KEGG or MetaCyc, so a group may be only a fragment of its pathway.

1. 3 Hydroxyacyl ACPCoA Transacylase (3HAACOAT80)
   (R)-3-Hydroxyoctanoyl-[acyl-carrier protein] + CoA <=> Acyl carrier protein + (R)-Hydroxyoctanoyl-CoA  (cytosol)

2. 3R  3 Hydroxyacyl CoANADP oxidoreductase (RHACOAR80), EC 1.1.1.36
   3-Oxooctanoyl-CoA + H+ + NADPH <=> (R)-Hydroxyoctanoyl-CoA + NADP+  (cytosol)

3. 3R  3 Hydroxyacyl CoANADP oxidoreductase (RHACOAR140), EC 1.1.1.36
   3-Oxotetradecanoyl-CoA + H+ + NADPH <=> (R)-3-hydroxytetradecanoyl-coa + NADP+  (cytosol)

4. 3 hydroxyacyl Coa dehydratase   3R  3 hydroxytetradecanoyl CoA (RECOAH6)
   (R)-3-hydroxytetradecanoyl-coa <=> H2O + Trans-Tetradec-2-enoyl-CoA  (cytosol)